Result_A_niger_iMA871 (ankueken/SCC): Ribose
Organism: an organism or community that the file does not name
5 reactions and 6 genes.

1. Ribokinase (161)
   D-Ribose + ATP => D-Ribose 5-phosphate + ADP
   Genes: g40855

2. Phosphoglucomutase (162)
   D-Ribose 5-phosphate <=> D-Ribose 1-phosphate
   Genes: g55590

3. D-Ribose reductase (163)
   NADPH + D-Ribose <=> NADP(+) + Ribitol
   Genes: g46249 or g53686

4. Ribitol dehydrogenase (165)
   NADP(+) + Ribitol => NADPH + D-Ribulose
   Genes: g192184 or g42574

5. Ribitol dehydrogenase (164)
   Ribitol + NAD(+) => NADH + D-Ribulose
   Genes: g192184 or g42574

Genes: g40855, g46249, g53686, g55590, g192184, g42574